C_beijerinckii_791 (DriesClose/Validation-PaRMMoSaHN): L-glutamine biosynthesis III
Organism: an organism or community that the file does not name
19 reactions and 6 genes.

1. ATP:pyruvate,phosphate phosphotransferase, EC 2.7.9.1
   Phosphate + Pyruvate + ATP → PPi + 2 H+ + AMP + Phosphoenolpyruvate  (cytosol)
   Genes: HFBJIN_04710

2. phosphate:oxaloacetate carboxy-lyase (adding phosphate;phosphoenolpyruvate-forming), EC 4.1.1.31
   H2O + CO2 + Phosphoenolpyruvate → Phosphate + H+ + Oxaloacetate  (cytosol)

3. acetyl-CoA:oxaloacetate C-acetyltransferase (thioester-hydrolysing), EC 2.3.3.3, 2.3.3.16, 2.3.3.1, 4.1.3.7
   H2O + Acetyl-CoA + Oxaloacetate → H+ + CoA + Citrate  (cytosol)
   Genes: HFBJIN_00390

4. citrate hydroxymutase, EC 4.2.1.3, 4.2.1.4
   Citrate ⇌ Isocitrate  (cytosol)
   Genes: HFBJIN_00395

5. Isocitrate:NADP+ oxidoreductase (decarboxylating), EC 1.1.1.42
   NADP + Isocitrate → CO2 + 2-Oxoglutarate + NADPH  (cytosol)
   Genes: HFBJIN_21360

6. L-Glutamate:ferredoxin oxidoreductase (transaminating), EC 1.4.7.1
   2 H+ + 2-Oxoglutarate + L-Glutamine + 2 Reducedferredoxin → 2 L-Glutamate + 2 Oxidizedferredoxin  (cytosol)
   Genes: HFBJIN_21385

7. Isocitrate:NAD+ oxidoreductase (decarboxylating), EC 1.1.1.87, 1.1.1.286
   NAD + Isocitrate → CO2 + NADH + 2-Oxoglutarate  (cytosol)
   Genes: HFBJIN_01275

8. Isocitrate:NADP+ oxidoreductase (decarboxylating), EC 1.1.1.42
   NADP + Isocitrate ⇌ H+ + NADPH + Oxalosuccinate  (cytosol)
   Genes: HFBJIN_21360

9. oxalosuccinate carboxy-lyase (2-oxoglutarate-forming), EC 1.1.1.42
   H+ + Oxalosuccinate → CO2 + 2-Oxoglutarate  (cytosol)
   Genes: HFBJIN_21360

10. Isocitrate:NADP+ oxidoreductase, EC 1.1.1.42
   NADP + D-threo-Isocitric acid ⇌ H+ + NADPH + Oxalosuccinate  (cytosol)
   Genes: HFBJIN_21360

11. Isocitrate:NADP+ oxidoreductase, EC 1.1.1.42
   NADP + D-erythro-Isocitric acid ⇌ H+ + NADPH + Oxalosuccinate  (cytosol)
   Genes: HFBJIN_21360

12. isocitrate hydro-lyase (cis-aconitate-forming), EC 4.2.1.3, 4.2.1.4
   Isocitrate ⇌ H2O + cis-Aconitate  (cytosol)
   Genes: HFBJIN_00395

13. citrate hydro-lyase (cis-aconitate-forming), EC 4.2.1.3, 4.2.1.4
   Citrate ⇌ H2O + cis-Aconitate  (cytosol)
   Genes: HFBJIN_00395

14. isocitrate hydro-lyase (cis-aconitate-forming), EC 4.2.1.3, 4.2.1.4
   D-threo-Isocitric acid ⇌ H2O + cis-Aconitate  (cytosol)
   Genes: HFBJIN_00395

15. isocitrate hydro-lyase (cis-aconitate-forming), EC 4.2.1.3, 4.2.1.4
   D-erythro-Isocitric acid ⇌ H2O + cis-Aconitate  (cytosol)
   Genes: HFBJIN_00395

16. citrate hydroxymutase, EC 4.2.1.3, 4.2.1.4
   Citrate ⇌ D-threo-Isocitric acid  (cytosol)
   Genes: HFBJIN_00395

17. Isocitrate:NADP+ oxidoreductase (decarboxylating), EC 1.1.1.42
   NADP + D-threo-Isocitric acid → CO2 + 2-Oxoglutarate + NADPH  (cytosol)
   Genes: HFBJIN_21360

18. citrate hydroxymutase, EC 4.2.1.3, 4.2.1.4
   Citrate ⇌ D-erythro-Isocitric acid  (cytosol)
   Genes: HFBJIN_00395

19. Isocitrate:NADP+ oxidoreductase (decarboxylating), EC 1.1.1.42
   NADP + D-erythro-Isocitric acid → CO2 + 2-Oxoglutarate + NADPH  (cytosol)
   Genes: HFBJIN_21360

Genes: HFBJIN_04710, HFBJIN_21360, HFBJIN_00390, HFBJIN_01275, HFBJIN_00395, HFBJIN_21385